iPN730_U (itsamit/Lachancea-kluyveri): fatty acid beta-oxidation II (peroxisome)
Organism: an organism or community that the file does not name
5 reactions and 1 gene.
The model file names no subsystems; reactions are grouped by the subsystem or pathway that their identifiers have in BiGG, VMH, KEGG or MetaCyc, so a group may be only a fragment of its pathway.

- O2 + strcoa => H2O2 + 2E Octadecenoyl CoA in the peroxisome. acyl-CoA oxidase (octadecanoyl-CoA), peroxisomal (EC 1.3.3.6), encoded by G_PCCGCIGL_04586 [PCCGCIGL_04586].
- Lauroyl_CoA + O2 => 2E Dodecenoyl CoA + H2O2 in the peroxisome. acyl-CoA oxidase (dodecanoyl-CoA), peroxisomal (EC 1.3.3.6), encoded by G_PCCGCIGL_04586 [PCCGCIGL_04586].
- O2 + Myristoyl_CoA => 2E Tetradecenoyl CoA + H2O2 in the peroxisome. acyl-CpA oxidase (tetradecanoyl-CoA), peroxisomal (EC 1.3.3.6), encoded by G_PCCGCIGL_04586 [PCCGCIGL_04586].
- Palmitoyl_CoA + O2 => 2E Hexadecenoyl CoA + H2O2 in the peroxisome. acyl-CoA oxidase (hexadecanoyl-CoA), peroxisomal (EC 1.3.3.6), encoded by G_PCCGCIGL_04586 [PCCGCIGL_04586].
- Decanoyl_CoA + O2 => 2E Decenoyl CoA + H2O2 in the peroxisome. acyl-CoA oxidase (decanoyl-CoA), peroxisomal (EC 1.3.3.6), encoded by G_PCCGCIGL_04586 [PCCGCIGL_04586].